A KEGG organism pathway
Organism: Achromobacter sp. 77 (Prokaryotes > Bacteria > Betaproteobacteria > Achromobacter)
Projected from a reference pathway through KEGG orthologs, so not all of it need apply to this organism.
Only part of this genome's gene assignments is listed here.

Reaction sequence 1
(1) L-Aspartate => 4-Phospho-L-aspartate. ATP + L-Aspartate <=> ADP + 4-Phospho-L-aspartate (R00480, EC 2.7.2.4). Catalysed by aspartate kinase: H4P35_17680.
(2) 4-Phospho-L-aspartate => L-Aspartate 4-semialdehyde. L-Aspartate 4-semialdehyde + Orthophosphate + NADP+ <=> 4-Phospho-L-aspartate + NADPH + H+ (R02291, EC 1.2.1.11). Catalysed by aspartate-semialdehyde dehydrogenase: asd (H4P35_08975).
(3) L-Aspartate 4-semialdehyde <=> L-Homoserine. L-Homoserine + NAD+ <=> L-Aspartate 4-semialdehyde + NADH + H+ (R01773, EC 1.1.1.3). Catalysed by homoserine dehydrogenase: H4P35_07755. Alternatively: L-Homoserine + NADP+ <=> L-Aspartate 4-semialdehyde + NADPH + H+ (R01775, EC 1.1.1.3). Catalysed by homoserine dehydrogenase: H4P35_07755.
(4) L-Homoserine => O-Phospho-L-homoserine. ATP + L-Homoserine <=> ADP + O-Phospho-L-homoserine (R01771, EC 2.7.1.39). Catalysed by homoserine kinase type II: H4P35_08860.
(5) O-Phospho-L-homoserine => L-Threonine. O-Phospho-L-homoserine + H2O <=> L-Threonine + Orthophosphate (R01466, EC 4.2.3.1). Catalysed by threonine synthase: H4P35_06060, H4P35_07760.

Reaction sequence 2
(1) L-Aspartate => 4-Phospho-L-aspartate. Reaction R00480 (H4P35_17680), as in step 1 of reaction sequence 1.
(2) 4-Phospho-L-aspartate => L-Aspartate 4-semialdehyde. Reaction R02291 (asd), as in step 2 of reaction sequence 1.
(3) L-Aspartate 4-semialdehyde => L-2,4-Diaminobutanoate. L-Glutamate + L-Aspartate 4-semialdehyde <=> 2-Oxoglutarate + L-2,4-Diaminobutanoate (R06977, EC 2.6.1.76). Catalysed by diaminobutyrate-2-oxoglutarate transaminase: ectB (H4P35_08550).
(4) L-2,4-Diaminobutanoate => N(gamma)-Acetyldiaminobutyrate. L-2,4-Diaminobutanoate + Acetyl-CoA <=> N(gamma)-Acetyldiaminobutyrate + CoA (R06978, EC 2.3.1.178). Catalysed by L-2,4-diaminobutyric acid acetyltransferase: ectA (H4P35_08545).
(5) N(gamma)-Acetyldiaminobutyrate => Ectoine. N(gamma)-Acetyldiaminobutyrate <=> H2O + Ectoine (R06979, EC 4.2.1.108). Catalysed by L-ectoine synthase: H4P35_08555.

Reaction sequence 3
(1) 3-Phospho-D-glycerate <=> 3-Phosphonooxypyruvate. 3-Phospho-D-glycerate + NAD+ <=> 3-Phosphonooxypyruvate + NADH + H+ (R01513, EC 1.1.1.95). Catalysed by D-3-phosphoglycerate dehydrogenase / 2-oxoglutarate reductase: serA (H4P35_02160), H4P35_13880, H4P35_14790.
(2) 3-Phosphonooxypyruvate <=> O-Phospho-L-serine. O-Phospho-L-serine + 2-Oxoglutarate <=> 3-Phosphonooxypyruvate + L-Glutamate (R04173, EC 2.6.1.52). Catalysed by phosphoserine aminotransferase: serC (H4P35_06995).
(3) O-Phospho-L-serine => L-Serine. O-Phospho-L-serine + H2O <=> L-Serine + Orthophosphate (R00582, EC 3.1.3.3). Catalysed by phosphoserine phosphatase: serB (H4P35_05655).

Reaction sequence 4
(1) Glycine + Lipoylprotein <=> [Protein]-S8-aminomethyldihydrolipoyllysine + CO2 (R03425, EC 1.4.4.2). Catalysed by glycine cleavage system P protein (glycine dehydrogenase): gcvP (H4P35_23085).
(2) [Protein]-S8-aminomethyldihydrolipoyllysine + Tetrahydrofolate <=> Dihydrolipoylprotein + 5,10-Methylenetetrahydrofolate + Ammonia (R04125, EC 2.1.2.10). Catalysed by glycine cleavage system T protein (aminomethyltransferase): gcvT (H4P35_23095).
(3) Dihydrolipoylprotein => Lipoylprotein. Dihydrolipoylprotein + NAD+ <=> Lipoylprotein + NADH + H+ (R03815, EC 1.8.1.4). Catalysed by dihydrolipoyl dehydrogenase: lpdA (H4P35_06465), lpdA (H4P35_10260), lpdA (H4P35_10560), H4P35_12325, lpdA (H4P35_24595).
(4) From the substrate of step 2: Glycine + Tetrahydrofolate => Ammonia + 5,10-Methylenetetrahydrofolate. Glycine + Tetrahydrofolate + NAD+ <=> 5,10-Methylenetetrahydrofolate + Ammonia + CO2 + NADH + H+ (R01221, EC 1.4.1.27). Catalysed by glycine cleavage system P protein (glycine dehydrogenase): gcvP; dihydrolipoyl dehydrogenase: lpdA, H4P35_12325; glycine cleavage system T protein (aminomethyltransferase): gcvT; glycine cleavage system H protein: gcvH (H4P35_23090).

Further reactions
- Glycine <=> L-Serine. 5,10-Methylenetetrahydrofolate + Glycine + H2O <=> Tetrahydrofolate + L-Serine (R00945, EC 2.1.2.1). Catalysed by glycine hydroxymethyltransferase: H4P35_02930.
- L-Serine => Pyruvate. L-Serine <=> Pyruvate + Ammonia (R00220, EC 4.3.1.17, 4.3.1.19). Catalysed by L-serine dehydratase: H4P35_07400; threonine dehydratase: H4P35_05055, ilvA (H4P35_13775), H4P35_18990, ilvA (H4P35_25365).
- Ectoine => 5-Hydroxyectoine. Ectoine + 2-Oxoglutarate + Oxygen <=> 5-Hydroxyectoine + Succinate + CO2 (R08050, EC 1.14.11.55). Catalysed by ectoine hydroxylase: thpD (H4P35_08560).
- L-Threonine <=> Glycine. L-Threonine <=> Glycine + Acetaldehyde (R00751, EC 4.1.2.48). Catalysed by threonine aldolase: H4P35_00045, ltaE (H4P35_06165).
- Glycine <=> Glyoxylate. Glycine + 2-Oxoglutarate <=> Glyoxylate + L-Glutamate (R00372, EC 2.6.1.44). Catalysed by alanine-glyoxylate transaminase / serine-glyoxylate transaminase / serine-pyruvate transaminase: H4P35_10190, H4P35_11735.
- Glycine <=> L-Allothreonine. L-Allothreonine <=> Glycine + Acetaldehyde (R06171, EC 4.1.2.48). Catalysed by threonine aldolase: H4P35_00045, ltaE.
- L-Threonine => 2-Oxobutanoate. L-Threonine <=> 2-Oxobutanoate + Ammonia (R00996, EC 4.3.1.19). Catalysed by threonine dehydratase: H4P35_05055, ilvA, H4P35_18990.
- L-Serine <=> Hydroxypyruvate. L-Serine + Pyruvate <=> Hydroxypyruvate + L-Alanine (R00585, EC 2.6.1.51). Catalysed by alanine-glyoxylate transaminase / serine-glyoxylate transaminase / serine-pyruvate transaminase: H4P35_10190, H4P35_11735.
- L-Serine <=> Glycine. L-Serine + Glyoxylate <=> Hydroxypyruvate + Glycine (R00588, EC 2.6.1.45). Catalysed by alanine-glyoxylate transaminase / serine-glyoxylate transaminase / serine-pyruvate transaminase: H4P35_10190, H4P35_11735.
- D-Serine <=> Pyruvate. D-Serine <=> Pyruvate + Ammonia (R00221, EC 4.3.1.18). Catalysed by D-serine dehydratase: H4P35_14575.
- L-Serine => Phosphatidylserine. CDP-diacylglycerol + L-Serine <=> CMP + Phosphatidylserine (R01800, EC 2.7.8.8). Catalysed by CDP-diacylglycerol---serine O-phosphatidyltransferase: pssA (H4P35_05030).
- L-Serine => L-Tryptophan. L-Serine + Indoleglycerol phosphate <=> L-Tryptophan + D-Glyceraldehyde 3-phosphate + H2O (R02722, EC 4.2.1.20). Catalysed by tryptophan synthase alpha chain: H4P35_05890; tryptophan synthase beta chain: trpB (H4P35_05885).
- D-Glycerate <=> Hydroxypyruvate. D-Glycerate + NAD+ <=> Hydroxypyruvate + NADH + H+ (R01388, EC 1.1.1.81). Catalysed by glyoxylate/hydroxypyruvate/2-ketogluconate reductase: H4P35_24235; glyoxylate/hydroxypyruvate reductase: H4P35_00110, H4P35_03295, H4P35_10170.
- D-Glycerate <=> Hydroxypyruvate. D-Glycerate + NADP+ <=> Hydroxypyruvate + NADPH + H+ (R01392, EC 1.1.1.79, 1.1.1.81). Catalysed by glyoxylate/hydroxypyruvate/2-ketogluconate reductase: H4P35_24235; glyoxylate/hydroxypyruvate reductase: H4P35_00110, H4P35_03295, H4P35_10170.
- D-Glycerate => 2-Phospho-D-glycerate. D-Glycerate + ATP <=> 2-Phospho-D-glycerate + ADP (R08572, EC 2.7.1.165). Catalysed by glycerate 2-kinase: H4P35_03865.
- 2-Phospho-D-glycerate <=> 3-Phospho-D-glycerate (R01518, EC 5.4.2.11). Catalysed by 2,3-bisphosphoglycerate-dependent phosphoglycerate mutase: gpmA (H4P35_25160); 2,3-bisphosphoglycerate-dependent phosphoglycerate mutase: H4P35_19955.

This pathway is Glycine, serine and threonine metabolism - Achromobacter sp. 77.
KEGG pathway acho00260
Class: Metabolism > Amino acid metabolism

Serine is derived from 3-phospho-D-glycerate, an intermediate of glycolysis, and glycine is derived from serine. Threonine is an essential amino acid, which animals cannot synthesize. In bacteria and plants, threonine is derived from aspartate.

Modules complete in this genome
- Serine biosynthesis, glycerate-3P => serine (M00020)
- Ectoine biosynthesis, aspartate => ectoine (M00033)
- Threonine biosynthesis, aspartate => homoserine => threonine (M00018)
- Glycine cleavage system (M00621)
